Phenylalanine, tyrosine and tryptophan biosynthesis in an organism or community that the file does not name
Subsystem of Pseudogracilibacillus_sp_MAG_01_testmultiplegenomes (TheMEMOLab/SalmonMicrobialGenomeAtlas_SMGA), a genome-scale metabolic model of an organism or community that the file does not name. It holds 11 reactions and 8 genes.
The model file names no subsystems; reactions are grouped by the subsystem or pathway that their identifiers have in BiGG, VMH, KEGG or MetaCyc, so a group may be only a fragment of its pathway.

reaction | equation | compartment | EC | gene rule | PMID
R_rxn01332: Phosphoenolpyruvate D erythrose 4 phosphate C 1 carboxyvinyltransferase phosphate hydrolysing 2 carboxy 2 oxoethyl forming | H2O + Phosphoenolpyruvate + D-Erythrose 4-phosphate → Phosphate + 2-Dehydro-3-deoxy-D-arabino-heptonate 7-phosphate | cytosol | 2.5.1.54, 4.1.2.15 | Pseudogracilibacillus_sp._MAG_01__testmultiplegenomes.RAST.CDS.1323 | -
R_rxn02212: 2 Dehydro 3 deoxy D arabino heptonate 7 phosphate phosphate lyase cyclyzing | 2-Dehydro-3-deoxy-D-arabino-heptonate 7-phosphate → Phosphate + 3-Dehydroquinate | cytosol | 4.2.3.4 | Pseudogracilibacillus_sp._MAG_01__testmultiplegenomes.RAST.CDS.1593 | -
R_rxn01739: ATP shikimate 3 phosphotransferase | ATP + Shikimate → H+ + ADP + Shikimate 5-phosphate | cytosol | 2.7.1.71 | Pseudogracilibacillus_sp._MAG_01__testmultiplegenomes.RAST.CDS.1006 | -
R_rxn02476: Phosphoenolpyruvate 3 phosphoshikimate 5 O 1 carboxyvinyl transferase | Phosphoenolpyruvate + Shikimate 5-phosphate ⇌ Phosphate + 5-O-(1-Carboxyvinyl)-3-phosphoshikimate | cytosol | 2.5.1.19 | Pseudogracilibacillus_sp._MAG_01__testmultiplegenomes.RAST.CDS.967 | -
R_rxn01255: 5 O 1 Carboxyvinyl 3 phosphoshikimate phosphate lyase chorismate forming | 5-O-(1-Carboxyvinyl)-3-phosphoshikimate → Phosphate + Chorismate | cytosol | 4.2.3.5 | Pseudogracilibacillus_sp._MAG_01__testmultiplegenomes.RAST.CDS.1592 | -
R_rxn00726: chorismate pyruvate lyase amino accepting anthranilate forming | Ammonium + Chorismate → H2O + H+ + Pyruvate + Anthranilate | cytosol | 4.1.3.27 | Pseudogracilibacillus_sp._MAG_01__testmultiplegenomes.RAST.CDS.455 | -
R_rxn00727: Chorismate pyruvate lyase amino accepting | L-Glutamine + Chorismate → H+ + Pyruvate + L-Glutamate + Anthranilate | cytosol | 4.1.3.27 | Pseudogracilibacillus_sp._MAG_01__testmultiplegenomes.RAST.CDS.455 | -
R_rxn01256: Chorismate pyruvatemutase | Chorismate → Prephenate | cytosol | 5.4.99.5 | Pseudogracilibacillus_sp._MAG_01__testmultiplegenomes.RAST.CDS.1323 or Pseudogracilibacillus_sp._MAG_01__testmultiplegenomes.RAST.CDS.972 | -
R_rxn01000: prephenate hydro lyase decarboxylating phenylpyruvate forming | H+ + Prephenate → H2O + CO2 + Phenylpyruvate | cytosol | 4.2.1.51, 4.2.1.91 | Pseudogracilibacillus_sp._MAG_01__testmultiplegenomes.RAST.CDS.1323 or Pseudogracilibacillus_sp._MAG_01__testmultiplegenomes.RAST.CDS.972 | -
R_rxn01268: Prephenate NAD plus oxidoreductasedecarboxylating | NAD+ + Prephenate → CO2 + NADH + 3-(4-Hydroxyphenyl)pyruvate | cytosol | 1.3.1.12 | Pseudogracilibacillus_sp._MAG_01__testmultiplegenomes.RAST.CDS.968 or Pseudogracilibacillus_sp._MAG_01__testmultiplegenomes.RAST.CDS.967 | -
R_rxn01269: Prephenate NADP plus oxidoreductasedecarboxylating | NADP+ + Prephenate → CO2 + NADPH + 3-(4-Hydroxyphenyl)pyruvate | cytosol | 1.3.1.13 | Pseudogracilibacillus_sp._MAG_01__testmultiplegenomes.RAST.CDS.968 | -

Genes: Pseudogracilibacillus_sp._MAG_01__testmultiplegenomes.RAST.CDS.455, Pseudogracilibacillus_sp._MAG_01__testmultiplegenomes.RAST.CDS.1323, Pseudogracilibacillus_sp._MAG_01__testmultiplegenomes.RAST.CDS.972, Pseudogracilibacillus_sp._MAG_01__testmultiplegenomes.RAST.CDS.1592, Pseudogracilibacillus_sp._MAG_01__testmultiplegenomes.RAST.CDS.968, Pseudogracilibacillus_sp._MAG_01__testmultiplegenomes.RAST.CDS.967, Pseudogracilibacillus_sp._MAG_01__testmultiplegenomes.RAST.CDS.1006, Pseudogracilibacillus_sp._MAG_01__testmultiplegenomes.RAST.CDS.1593